Sterol biosynthesis in Saccharomyces cerevisiae
Subsystem of Lahtvee2016 - Automatically generated model for S. cerevisiae - temp38_3 (BioModels MODEL1511100030), a genome-scale metabolic model of Saccharomyces cerevisiae. It holds 30 reactions.

- ATP + (R)-mevalonate -> ADP + (R)-5-phosphomevalonate in the cytosol. Mevalonate kinase (EC 2.7.1.36), no gene assigned.
- ATP + (R)-5-phosphomevalonate -> ADP + (R)-5-diphosphomevalonate in the cytosol. Phosphomevalonate kinase (EC 2.7.4.2), no gene assigned.
- ATP + (R)-5-diphosphomevalonate -> ADP + isopentenyl diphosphate + CO2 + phosphate in the cytosol. Diphosphomevalonate decarboxylase (EC 4.1.1.33), no gene assigned.
- isopentenyl diphosphate + dimethylallyl diphosphate -> geranyl diphosphate + diphosphate in the cytosol. Dimethylallyltranstransferase (EC 2.5.1.1), no gene assigned.
- geranyl diphosphate + isopentenyl diphosphate -> 2-trans,6-trans-farnesyl diphosphate + diphosphate in the cytosol. Geranyltranstransferase (EC 2.5.1.10), no gene assigned.
- 2 2-trans,6-trans-farnesyl diphosphate -> presqualene diphosphate + diphosphate in the cytosol. Squalene synthetase (EC 2.5.1.21), no gene assigned.
- NADPH + presqualene diphosphate -> NADP(+) + squalene + diphosphate in the cytosol. Squalene synthetase (EC 2.5.1.21), no gene assigned.
- 2 NADP(+) + CoA + (R)-mevalonate <-> 2 NADPH + (S)-3-hydroxy-3-methylglutaryl-CoA in the cytosol. 3-hydroxy-3-methylglutaryl-coenzyme A reductase 1 (EC 1.1.1.34), no gene assigned.
- CoA + (S)-3-hydroxy-3-methylglutaryl-CoA <-> acetyl-CoA + acetoacetyl-CoA + H2O in the cytosol. Hydroxymethylglutaryl-CoA synthase (EC 2.3.3.10), no gene assigned.
- NADPH + squalene + O2 -> NADP(+) + (S)-2,3-epoxysqualene + H2O in the cytosol. Squalene monooxygenase (EC 1.14.13.132), no gene assigned.
- (S)-2,3-epoxysqualene -> lanosterol in the cytosol. Lanosterol synthase (EC 5.4.99.7), no gene assigned.
- 3 NADPH + lanosterol + 3 O2 -> 3 NADP(+) + 4,4-dimethylcholesta-8,14,24-trienol + formate + 4 H2O in the cytosol. Cytochrome P450 51 (EC 1.14.13.70), no gene assigned.
- NADPH + 4,4-dimethylcholesta-8,14,24-trienol -> NADP(+) + 4,4-dimethylzymosterol in the cytosol. C-14 sterol reductase (EC 1.3.1.70), no gene assigned.
- 4,4-dimethylzymosterol + 3 O2 -> intermediate methylzymosterol I in the cytosol. C-4 methylsterol oxidase (EC 1.14.13.72), no gene assigned.
- intermediate methylzymosterol I -> CO2 + intermediate methylzymosterol II in the cytosol. Sterol-4-alpha-carboxylate 3-dehydrogenase, decarboxylating (EC 1.1.1.170), no gene assigned.
- NADPH + intermediate methylzymosterol II -> NADP(+) + 4alpha-methylzymosterol in the cytosol. 3-keto-steroid reductase (EC 1.1.1.270), no gene assigned.
- 4alpha-methylzymosterol + 3 O2 -> intermediate zymosterol I in the cytosol. C-4 methylsterol oxidase (EC 1.14.13.72), no gene assigned.
- intermediate zymosterol I -> CO2 + intermediate zymosterol II in the cytosol. Sterol-4-alpha-carboxylate 3-dehydrogenase, decarboxylating (EC 1.1.1.170), no gene assigned.
- NADPH + intermediate zymosterol II -> NADP(+) + zymosterol in the cytosol. 3-keto-steroid reductase (EC 1.1.1.270), no gene assigned.
- S-adenosyl-L-methionine + zymosterol -> S-adenosyl-L-homocysteine + fecosterol in the cytosol. Sterol 24-C-methyltransferase (EC 2.1.1.41), no gene assigned.
- fecosterol -> episterol in the cytosol. C-8 sterol isomerase (EC 5.-.-.-), no gene assigned.
- NADPH + episterol + O2 -> NADP(+) + 2 H2O + 5,7,24(28)-ergostatrienol in the cytosol. C-5 sterol desaturase (EC 1.3.3.-), no gene assigned.
- NADPH + 5,7,24(28)-ergostatrienol -> NADP(+) + ergosta-5,7,22,24(28)-tetraen-3beta-ol in the cytosol. Cytochrome P450 61 (EC 1.14.14.-), no gene assigned.
- NADPH + ergosta-5,7,22,24(28)-tetraen-3beta-ol -> NADP(+) + ergosterol in the cytosol. Delta(24(24(1)))-sterol reductase (EC 1.3.1.71), no gene assigned.
- ergosterol + acyl CoAs -> CoA + ergosterol-ester in the cytosol. Sterol O-acyltransferase (EC 2.3.1.26), no gene assigned.
- H2O + ergosterol-ester -> ergosterol + acyl acids in the cytosol. Sterol esterase (EC 3.1.1.13), no gene assigned.
- isopentenyl diphosphate <-> dimethylallyl diphosphate in the cytosol. Isopentenyl-diphosphate Delta-isomerase (EC 5.3.3.2), no gene assigned.
- (R)-mevalonate + CTP -> (R)-5-phosphomevalonate + CDP in the cytosol. Mevalonate kinase (EC 2.7.1.36), no gene assigned.
- GTP + (R)-mevalonate -> GDP + (R)-5-phosphomevalonate in the cytosol. Mevalonate kinase (EC 2.7.1.36), no gene assigned.
- (R)-mevalonate + UTP -> (R)-5-phosphomevalonate + UDP in the cytosol. Mevalonate kinase (EC 2.7.1.36), no gene assigned.